# Butanoate metabolism - Synechococcus sp. NIES-970
KEGG pathway synn00650
Organism: Synechococcus sp. NIES-970 (Prokaryotes > Bacteria > Cyanobacteriota > Picosynechococcus)
Projected from a reference pathway through KEGG orthologs, so not all of it need apply to this organism.
Only part of this genome's gene assignments is listed here.
Class: Metabolism > Carbohydrate metabolism

Reactions
  Succinate semialdehyde => Succinate. Succinate semialdehyde + NAD+ + H2O <=> Succinate + NADH + H+ (R00713, EC 1.2.1.16). Catalysed by succinate-semialdehyde dehydrogenase / glutarate-semialdehyde dehydrogenase: NIES970_27140.
  Succinate semialdehyde => Succinate. Succinate semialdehyde + NADP+ + H2O <=> Succinate + NADPH + H+ (R00714, EC 1.2.1.16, 1.2.1.79). Catalysed by succinate-semialdehyde dehydrogenase / glutarate-semialdehyde dehydrogenase: NIES970_27140.
  Succinate <=> Fumarate. Quinone + Succinate <=> Hydroquinone + Fumarate (R02164, EC 1.3.5.1). Catalysed by succinate dehydrogenase flavoprotein subunit: frdA (NIES970_16640); succinate dehydrogenase iron-sulfur subunit: sdhB (NIES970_09090); succinate dehydrogenase cytochrome b subunit: hdrB (NIES970_11980).
  Pyruvate => (S)-2-Acetolactate. (S)-2-Acetolactate + CO2 <=> 2 Pyruvate (R00226, EC 2.2.1.6). Catalysed by acetolactate synthase I/II/III large subunit: ilvB_1 (NIES970_23900), ilvB_2 (NIES970_27130); acetolactate synthase I/III small subunit: ilvN (NIES970_24190).
  Pyruvate => Acetyl-CoA. 2 Reduced ferredoxin + Acetyl-CoA + CO2 + 2 H+ <=> 2 Oxidized ferredoxin + Pyruvate + CoA (R01196, EC 1.2.7.1). Catalysed by pyruvate-ferredoxin/flavodoxin oxidoreductase: nifJ (NIES970_15850).
